KBase model GCF_000143965.1: Inorganic Ion Transport and Metabolism
Organism: Desulfarculus baarsii DSM 2075
7 reactions and 13 genes.
The model file names no subsystems; reactions are grouped by the subsystem or pathway that their identifiers have in BiGG, VMH, KEGG or MetaCyc, so a group may be only a fragment of its pathway.

- H2O [cytosol] + ATP [cytosol] + Cd2+ [cytosol] -> ADP [cytosol] + Phosphate [cytosol] + H+ [cytosol] + Cd2+ [extracellular space]. Cadmium-translocating P-type ATPase (EC 3.6.3.3, 3.6.3.46, 3.A.3.-.-), encoded by DEBA_RS02755 and DEBA_RS02725 and DEBA_RS10015.
- H2O [cytosol] + ATP [cytosol] + Fe2+ [extracellular space] -> ADP [cytosol] + Phosphate [cytosol] + H+ [cytosol] + Fe2+ [cytosol]. iron (II) transport via ABC system, encoded by DEBA_RS06300 and DEBA_RS03200 and DEBA_RS02715.
- H2O [cytosol] + ATP [cytosol] + Phosphate [extracellular space] <-> ADP [cytosol] + 2 Phosphate [cytosol] + H+ [cytosol]. phosphate-transporting ATPase (EC 3.6.3.27, 3.A.1.7.-, 7.3.2.1), encoded by DEBA_RS05305 and DEBA_RS05300 and DEBA_RS05290 and DEBA_RS05310.
- H2O [cytosol] + ATP [cytosol] + Zn2+ [extracellular space] -> ADP [cytosol] + Phosphate [cytosol] + Zn2+ [cytosol] + H+ [cytosol]. zinc transport via ABC system (EC 3.A.1.15.-, 7.2.2.s), encoded by DEBA_RS03010 and DEBA_RS02590 and DEBA_RS03005.
- H2O [cytosol] + ATP [cytosol] + fe3 [extracellular space] -> ADP [cytosol] + Phosphate [cytosol] + H+ [cytosol] + fe3 [cytosol]. ATP phosphohydrolase (ferric-ion-transporting) (EC 3.6.3.30, 7.2.2.e), no gene assigned.
- H2O [cytosol] + ATP [cytosol] + Hg2+ [cytosol] -> ADP [cytosol] + Phosphate [cytosol] + H+ [cytosol] + Hg2+ [extracellular space]. Mercury (Hg+2) ABC transporter, encoded by DEBA_RS02755 and DEBA_RS02725 and DEBA_RS10015.
- Sulfate + H+ -> 2 O2 + H2S in the cytosol. Hydrogen sulfide oxidation, no gene assigned.

Genes: DEBA_RS02755, DEBA_RS02725, DEBA_RS10015, DEBA_RS06300, DEBA_RS03200, DEBA_RS02715, DEBA_RS05305, DEBA_RS05300, DEBA_RS05290, DEBA_RS05310, DEBA_RS03010, DEBA_RS02590, DEBA_RS03005